One subsystem of P. fluorescens SBW25 genome-scale model (Fxe/biomodels), a genome-scale metabolic model of an organism or community that the file does not name: 16 reactions.

1. acetolactate synthase isozyme__putative acetolactate synthase large subunit__putative acetohydroxyacid synthase, EC 2.2.1.6
   2 pyruvate -> 2-acetolactate + CO2  (cytoplasm)

2. Spontaneous: 2-acetolactate to diacetyl
   2-acetolactate -> CO2 + diacetyl  (cytoplasm)

3. dihydroxy-acid dehydratase__putative dihydroxy-acid dehydratase, EC 4.2.1.9
   2,3-dihydroxy-isovalerate -> 2-keto-isovalerate + H2O  (cytoplasm)

4. 3-methyl-2-oxobutanoate hydroxymethyltransferase, EC 2.1.2.11
   2-keto-isovalerate + 5,10-methylene-THF + H2O -> 2-dehydropantoate + tetrahydrofolate  (cytoplasm)

5. putative 2-dehydropantoate 2-reductase__2-dehydropantoate 2-reductase, EC 1.1.1.169
   2-dehydropantoate + H+ + NADPH -> L-pantoate + NADP+  (cytoplasm)

6. pantoate--beta-alanine ligase, EC 6.3.2.1
   ATP + beta-alanine + L-pantoate -> AMP + diphosphate + pantothenate  (cytoplasm)

7. pantothenate kinase, EC 2.7.1.33
   ATP + pantothenate -> ADP + D-4'-phosphopantothenate  (cytoplasm)

8. coenzyme A biosynthesis bifunctional protein, EC 6.3.2.5
   CTP + D-4'-phosphopantothenate + L-cysteine -> CMP + diphosphate + R-4'-phosphopantothenoyl-L-cysteine  (cytoplasm)

9. 4'-phosphopantothenoylcysteine decarboxylase, EC 4.1.1.36
   R-4'-phosphopantothenoyl-L-cysteine -> CO2 + pantetheine 4'-phosphate  (cytoplasm)

10. phosphopantetheine adenylyltransferase, EC 2.7.7.3
   ATP + pantetheine 4'-phosphate -> dephospho-CoA + diphosphate  (cytoplasm)

11. MdcB; 2-(5''-triphosphoribosyl)-3'-dephosphocoenzyme-A synthase, EC 2.7.8.25
   ATP + dephospho-CoA <-> 2'-(5''-triphosphoribosyl)-3'-dephospho-CoA + adenine  (cytoplasm)

12. dephospho-CoA kinase, EC 2.7.1.24
   ATP + dephospho-CoA -> ADP + coenzyme A  (cytoplasm)

13. PcpS; phosphopanteinyl transferase, EC 2.7.8.7
   apo-[acp] + coenzyme A -> ACP + adenosine-3',5'-bisphosphate + H+  (cytoplasm)

14. putative D-hydantoinase, EC 3.5.2.2
   dihydrouracil + H2O -> 3-ureidopropionate  (cytoplasm)

15. N-carbamoyl-L-amino acid hydrolase__AmaB; N-carbamoyl-L-amino acid amidohydrolase, EC 3.5.1.87
   3-ureidopropionate + H2O -> ammonia + beta-alanine + CO2  (cytoplasm)

16. PydA; dihydropyrimidine dehydrogenase, EC 1.3.1.2
   dihydrouracil + NADP+ <-> H+ + NADPH + uracil  (cytoplasm)

Subsystem: Pantothenate and CoA Biosynthesis